Pathway: Biosynthesis of secondary metabolites - Hyphomicrobium sp. MC1 (part 1 of 2)
KEGG pathway hmc01110
Organism: Hyphomicrobium sp. MC1 (Prokaryotes > Bacteria > Alphaproteobacteria > Hyphomicrobium)
Projected from a reference pathway through KEGG orthologs, so not all of it need apply to this organism.
Class: Pathway map

## Valine/isoleucine biosynthesis, pyruvate => valine / 2-oxobutanoate => isoleucine (module M00019, complete in this genome)
1) Pyruvate <=> (S)-2-Acetolactate. (S)-2-Acetolactate + CO2 <=> 2 Pyruvate (R00226, EC 2.2.1.6). Catalysed by acetolactate synthase I/II/III large subunit: ilvI (HYPMC_1458); acetolactate synthase I/III small subunit: ilvH (HYPMC_1461).
2) (S)-2-Acetolactate <=> 3-Hydroxy-3-methyl-2-oxobutanoic acid (R05071, EC 1.1.1.86). Catalysed by ketol-acid reductoisomerase: ilvC (HYPMC_1464).
3) 3-Hydroxy-3-methyl-2-oxobutanoic acid <=> (R)-2,3-Dihydroxy-3-methylbutanoate. (R)-2,3-Dihydroxy-3-methylbutanoate + NADP+ <=> 3-Hydroxy-3-methyl-2-oxobutanoic acid + NADPH + H+ (R04440, EC 1.1.1.86). Catalysed by ketol-acid reductoisomerase: ilvC.
* Alternative to steps 2-3: (S)-2-Acetolactate => (R)-2,3-Dihydroxy-3-methylbutanoate. (R)-2,3-Dihydroxy-3-methylbutanoate + NADP+ <=> (S)-2-Acetolactate + NADPH + H+ (R04439, EC 1.1.1.86). Catalysed by ketol-acid reductoisomerase: ilvC.
4) (R)-2,3-Dihydroxy-3-methylbutanoate <=> 3-Methyl-2-oxobutanoic acid. (R)-2,3-Dihydroxy-3-methylbutanoate <=> 3-Methyl-2-oxobutanoic acid + H2O (R04441, EC 4.2.1.9). Catalysed by dihydroxy-acid dehydratase: HYPMC_2698, ilvD (HYPMC_2712).
5) 3-Methyl-2-oxobutanoic acid <=> L-Valine. L-Valine + 2-Oxoglutarate <=> 3-Methyl-2-oxobutanoic acid + L-Glutamate (R01214, EC 2.6.1.42). Catalysed by branched-chain amino acid aminotransferase: HYPMC_0944.
6) New starting compound: 2-Oxobutanoate <=> (S)-2-Aceto-2-hydroxybutanoate. Pyruvate + 2-Oxobutanoate <=> (S)-2-Aceto-2-hydroxybutanoate + CO2 (R08648, EC 2.2.1.6). Catalysed by acetolactate synthase I/II/III large subunit: ilvI; acetolactate synthase I/III small subunit: ilvH.
7) (S)-2-Aceto-2-hydroxybutanoate <=> (R)-3-Hydroxy-3-methyl-2-oxopentanoate (R05069, EC 1.1.1.86). Catalysed by ketol-acid reductoisomerase: ilvC.
8) (R)-3-Hydroxy-3-methyl-2-oxopentanoate <=> (R)-2,3-Dihydroxy-3-methylpentanoate. (R)-2,3-Dihydroxy-3-methylpentanoate + NADP+ <=> (R)-3-Hydroxy-3-methyl-2-oxopentanoate + NADPH + H+ (R05068, EC 1.1.1.86). Catalysed by ketol-acid reductoisomerase: ilvC.
9) (R)-2,3-Dihydroxy-3-methylpentanoate <=> (S)-3-Methyl-2-oxopentanoic acid. (R)-2,3-Dihydroxy-3-methylpentanoate <=> (S)-3-Methyl-2-oxopentanoic acid + H2O (R05070, EC 4.2.1.9). Catalysed by dihydroxy-acid dehydratase: HYPMC_2698, ilvD.
10) (S)-3-Methyl-2-oxopentanoic acid <=> L-Isoleucine. L-Isoleucine + 2-Oxoglutarate <=> (S)-3-Methyl-2-oxopentanoic acid + L-Glutamate (R02199, EC 2.6.1.42). Catalysed by branched-chain amino acid aminotransferase: HYPMC_0944.

## Histidine biosynthesis, PRPP => histidine (module M00026, complete in this genome)
1) 5-Phospho-alpha-D-ribose 1-diphosphate <=> 1-(5-Phospho-D-ribosyl)-ATP. 1-(5-Phospho-D-ribosyl)-ATP + Diphosphate <=> ATP + 5-Phospho-alpha-D-ribose 1-diphosphate (R01071, EC 2.4.2.17). Catalysed by ATP phosphoribosyltransferase: HYPMC_3808; ATP phosphoribosyltransferase regulatory subunit: HYPMC_3809.
2) 1-(5-Phospho-D-ribosyl)-ATP <=> Phosphoribosyl-AMP. 1-(5-Phospho-D-ribosyl)-ATP + H2O <=> Phosphoribosyl-AMP + Diphosphate (R04035, EC 3.6.1.31). Catalysed by phosphoribosyl-ATP pyrophosphohydrolase: hisE (HYPMC_4545).
3) Phosphoribosyl-AMP <=> 5-(5-Phospho-D-ribosylaminoformimino)-1-(5-phosphoribosyl)-imidazole-4-carboxamide. Phosphoribosyl-AMP + H2O <=> 5-(5-Phospho-D-ribosylaminoformimino)-1-(5-phosphoribosyl)-imidazole-4-carboxamide (R04037, EC 3.5.4.19). Catalysed by phosphoribosyl-AMP cyclohydrolase: hisI (HYPMC_2100).
4) 5-(5-Phospho-D-ribosylaminoformimino)-1-(5-phosphoribosyl)-imidazole-4-carboxamide <=> N-(5'-Phospho-D-1'-ribulosylformimino)-5-amino-1-(5''-phospho-D-ribosyl)-4-imidazolecarboxamide (R04640, EC 5.3.1.16). Catalysed by phosphoribosylformimino-5-aminoimidazole carboxamide ribotide isomerase: HYPMC_1623, hisA (HYPMC_4669).
5) N-(5'-Phospho-D-1'-ribulosylformimino)-5-amino-1-(5''-phospho-D-ribosyl)-4-imidazolecarboxamide <=> D-erythro-1-(Imidazol-4-yl)glycerol 3-phosphate. N-(5'-Phospho-D-1'-ribulosylformimino)-5-amino-1-(5''-phospho-D-ribosyl)-4-imidazolecarboxamide + L-Glutamine <=> D-erythro-1-(Imidazol-4-yl)glycerol 3-phosphate + 1-(5'-Phosphoribosyl)-5-amino-4-imidazolecarboxamide + L-Glutamate (R04558, EC 4.3.2.10). Catalysed by imidazole glycerol-phosphate synthase subunit HisF: hisF (HYPMC_4673); imidazole glycerol-phosphate synthase subunit HisH: hisH (HYPMC_4664).
6) D-erythro-1-(Imidazol-4-yl)glycerol 3-phosphate <=> 3-(Imidazol-4-yl)-2-oxopropyl phosphate. D-erythro-1-(Imidazol-4-yl)glycerol 3-phosphate <=> 3-(Imidazol-4-yl)-2-oxopropyl phosphate + H2O (R03457, EC 4.2.1.19). Catalysed by imidazoleglycerol-phosphate dehydratase: hisB (HYPMC_4662).
7) 3-(Imidazol-4-yl)-2-oxopropyl phosphate <=> L-Histidinol phosphate. L-Histidinol phosphate + 2-Oxoglutarate <=> 3-(Imidazol-4-yl)-2-oxopropyl phosphate + L-Glutamate (R03243, EC 2.6.1.9). Catalysed by histidinol-phosphate aminotransferase: HYPMC_1286, hisC (HYPMC_4072).
8) L-Histidinol phosphate <=> L-Histidinol. L-Histidinol phosphate + H2O <=> L-Histidinol + Orthophosphate (R03013, EC 3.1.3.15). Catalysed by histidinol-phosphatase: HYPMC_0750.
9) L-Histidinol <=> L-Histidinal. L-Histidinol + NAD+ <=> L-Histidinal + NADH + H+ (R03012, EC 1.1.1.23). Catalysed by histidinol dehydrogenase: HYPMC_0660.
10) L-Histidinal <=> L-Histidine. L-Histidinal + H2O + NAD+ <=> L-Histidine + NADH + H+ (R01163, EC 1.1.1.23). Catalysed by histidinol dehydrogenase: HYPMC_0660.

## C5 isoprenoid biosynthesis, non-mevalonate pathway (module M00096, complete in this genome)
1) D-Glyceraldehyde 3-phosphate + Pyruvate <=> 1-Deoxy-D-xylulose 5-phosphate. Pyruvate + D-Glyceraldehyde 3-phosphate <=> 1-Deoxy-D-xylulose 5-phosphate + CO2 (R05636, EC 2.2.1.7). Catalysed by 1-deoxy-D-xylulose-5-phosphate synthase: dxs (HYPMC_2954), dxs (HYPMC_3761).
2) 1-Deoxy-D-xylulose 5-phosphate <=> 2-C-Methyl-D-erythritol 4-phosphate. 2-C-Methyl-D-erythritol 4-phosphate + NADP+ <=> 1-Deoxy-D-xylulose 5-phosphate + NADPH + H+ (R05688, EC 1.1.1.267). Catalysed by 1-deoxy-D-xylulose-5-phosphate reductoisomerase: dxr (HYPMC_2866).
3) 2-C-Methyl-D-erythritol 4-phosphate <=> 4-(Cytidine 5'-diphospho)-2-C-methyl-D-erythritol. 2-C-Methyl-D-erythritol 4-phosphate + CTP <=> 4-(Cytidine 5'-diphospho)-2-C-methyl-D-erythritol + Diphosphate (R05633, EC 2.7.7.60). Catalysed by 2-C-methyl-D-erythritol 4-phosphate cytidylyltransferase / 2-C-methyl-D-erythritol 2,4-cyclodiphosphate synthase: ispDF (HYPMC_2077).
4) 4-(Cytidine 5'-diphospho)-2-C-methyl-D-erythritol <=> 2-Phospho-4-(cytidine 5'-diphospho)-2-C-methyl-D-erythritol. 4-(Cytidine 5'-diphospho)-2-C-methyl-D-erythritol + ATP <=> 2-Phospho-4-(cytidine 5'-diphospho)-2-C-methyl-D-erythritol + ADP (R05634, EC 2.7.1.148). Catalysed by 4-diphosphocytidyl-2-C-methyl-D-erythritol kinase: ispE (HYPMC_4146).
5) 2-Phospho-4-(cytidine 5'-diphospho)-2-C-methyl-D-erythritol <=> 2-C-Methyl-D-erythritol 2,4-cyclodiphosphate. 2-Phospho-4-(cytidine 5'-diphospho)-2-C-methyl-D-erythritol <=> 2-C-Methyl-D-erythritol 2,4-cyclodiphosphate + CMP (R05637, EC 4.6.1.12). Catalysed by 2-C-methyl-D-erythritol 4-phosphate cytidylyltransferase / 2-C-methyl-D-erythritol 2,4-cyclodiphosphate synthase: ispDF.
6) 2-C-Methyl-D-erythritol 2,4-cyclodiphosphate <=> 1-Hydroxy-2-methyl-2-butenyl 4-diphosphate. 2-C-Methyl-D-erythritol 2,4-cyclodiphosphate + 2 Reduced ferredoxin <=> 1-Hydroxy-2-methyl-2-butenyl 4-diphosphate + H2O + 2 Oxidized ferredoxin (R08689, EC 1.17.7.1). Catalysed by (E)-4-hydroxy-3-methylbut-2-enyl-diphosphate synthase: ispG (HYPMC_4089). Alternatively: 1-Hydroxy-2-methyl-2-butenyl 4-diphosphate + H2O + Oxidized flavodoxin <=> 2-C-Methyl-D-erythritol 2,4-cyclodiphosphate + Reduced flavodoxin (R10859, EC 1.17.7.3). Catalysed by (E)-4-hydroxy-3-methylbut-2-enyl-diphosphate synthase: ispG.
7) 1-Hydroxy-2-methyl-2-butenyl 4-diphosphate <=> Isopentenyl diphosphate. 1-Hydroxy-2-methyl-2-butenyl 4-diphosphate + 2 Reduced ferredoxin + 2 H+ <=> Isopentenyl diphosphate + 2 Oxidized ferredoxin + H2O (R05884, EC 1.17.7.4). Catalysed by 4-hydroxy-3-methylbut-2-en-1-yl diphosphate reductase: ispH (HYPMC_3768), ispH (HYPMC_4169).
8) Isopentenyl diphosphate <=> Dimethylallyl diphosphate (R01123, EC 5.3.3.2). Catalysed by isopentenyl-diphosphate Delta-isomerase: idi (HYPMC_2453).

## Shikimate pathway, phosphoenolpyruvate + erythrose-4P => chorismate (module M00022, complete in this genome)
1) Phosphoenolpyruvate + D-Erythrose 4-phosphate <=> 2-Dehydro-3-deoxy-D-arabino-heptonate 7-phosphate. Phosphoenolpyruvate + D-Erythrose 4-phosphate + H2O <=> 2-Dehydro-3-deoxy-D-arabino-heptonate 7-phosphate + Orthophosphate (R01826, EC 2.5.1.54). Catalysed by 3-deoxy-7-phosphoheptulonate synthase: aroG (HYPMC_2217).
2) 2-Dehydro-3-deoxy-D-arabino-heptonate 7-phosphate <=> 3-Dehydroquinate. 2-Dehydro-3-deoxy-D-arabino-heptonate 7-phosphate <=> 3-Dehydroquinate + Orthophosphate (R03083, EC 4.2.3.4). Catalysed by shikimate kinase / 3-dehydroquinate synthase: HYPMC_4417.
3) 3-Dehydroquinate <=> 3-Dehydroshikimate. 3-Dehydroquinate <=> 3-Dehydroshikimate + H2O (R03084, EC 4.2.1.10). Catalysed by 3-dehydroquinate dehydratase II: aroQ (HYPMC_3200).
4) 3-Dehydroshikimate <=> Shikimate. Shikimate + NADP+ <=> 3-Dehydroshikimate + NADPH + H+ (R02413, EC 1.1.1.25). Catalysed by shikimate dehydrogenase: HYPMC_4561.
5) Shikimate <=> Shikimate 3-phosphate. ATP + Shikimate <=> ADP + Shikimate 3-phosphate (R02412, EC 2.7.1.71). Catalysed by shikimate kinase / 3-dehydroquinate synthase: HYPMC_4417.
6) Shikimate 3-phosphate <=> 5-O-(1-Carboxyvinyl)-3-phosphoshikimate. Phosphoenolpyruvate + Shikimate 3-phosphate <=> Orthophosphate + 5-O-(1-Carboxyvinyl)-3-phosphoshikimate (R03460, EC 2.5.1.19). Catalysed by 3-phosphoshikimate 1-carboxyvinyltransferase: aroA (HYPMC_0533).
7) 5-O-(1-Carboxyvinyl)-3-phosphoshikimate <=> Chorismate. 5-O-(1-Carboxyvinyl)-3-phosphoshikimate <=> Chorismate + Orthophosphate (R01714, EC 4.2.3.5). Catalysed by chorismate synthase: aroC (HYPMC_2949).

## Tryptophan biosynthesis, chorismate => tryptophan (module M00023, complete in this genome)
1) Chorismate <=> Anthranilate. Chorismate + Ammonia <=> Anthranilate + Pyruvate + H2O (R00985, EC 4.1.3.27). Catalysed by anthranilate synthase component I: trpE (HYPMC_1593); anthranilate synthase component II: trpG (HYPMC_1589). Alternatively: Chorismate + L-Glutamine <=> Anthranilate + Pyruvate + L-Glutamate (R00986, EC 4.1.3.27). Catalysed by anthranilate synthase component I: trpE; anthranilate synthase component II: trpG.
2) Anthranilate <=> N-(5-Phospho-D-ribosyl)anthranilate. N-(5-Phospho-D-ribosyl)anthranilate + Diphosphate <=> Anthranilate + 5-Phospho-alpha-D-ribose 1-diphosphate (R01073, EC 2.4.2.18). Catalysed by anthranilate phosphoribosyltransferase: trpD (HYPMC_1588).
3) N-(5-Phospho-D-ribosyl)anthranilate <=> 1-(2-Carboxyphenylamino)-1-deoxy-D-ribulose 5-phosphate (R03509, EC 5.3.1.24). Catalysed by phosphoribosylanthranilate isomerase: trpF (HYPMC_0544).
4) 1-(2-Carboxyphenylamino)-1-deoxy-D-ribulose 5-phosphate <=> Indoleglycerol phosphate. 1-(2-Carboxyphenylamino)-1-deoxy-D-ribulose 5-phosphate <=> Indoleglycerol phosphate + CO2 + H2O (R03508, EC 4.1.1.48). Catalysed by indole-3-glycerol phosphate synthase: trpC (HYPMC_1587).
5) Indoleglycerol phosphate <=> L-Tryptophan. L-Serine + Indoleglycerol phosphate <=> L-Tryptophan + D-Glyceraldehyde 3-phosphate + H2O (R02722, EC 4.2.1.20). Catalysed by tryptophan synthase alpha chain: trpA (HYPMC_0546); tryptophan synthase beta chain: trpB (HYPMC_0545).

## Threonine biosynthesis, aspartate => homoserine => threonine (module M00018, complete in this genome)
1) L-Aspartate <=> 4-Phospho-L-aspartate. ATP + L-Aspartate <=> ADP + 4-Phospho-L-aspartate (R00480, EC 2.7.2.4). Catalysed by aspartate kinase: ask (HYPMC_4903).
2) 4-Phospho-L-aspartate <=> L-Aspartate 4-semialdehyde. L-Aspartate 4-semialdehyde + Orthophosphate + NADP+ <=> 4-Phospho-L-aspartate + NADPH + H+ (R02291, EC 1.2.1.11). Catalysed by aspartate-semialdehyde dehydrogenase: asdB (HYPMC_4629).
3) L-Aspartate 4-semialdehyde <=> L-Homoserine. L-Homoserine + NAD+ <=> L-Aspartate 4-semialdehyde + NADH + H+ (R01773, EC 1.1.1.3). Catalysed by homoserine dehydrogenase: hom (HYPMC_2499). Alternatively: L-Homoserine + NADP+ <=> L-Aspartate 4-semialdehyde + NADPH + H+ (R01775, EC 1.1.1.3). Catalysed by homoserine dehydrogenase: hom.
4) L-Homoserine <=> O-Phospho-L-homoserine. ATP + L-Homoserine <=> ADP + O-Phospho-L-homoserine (R01771, EC 2.7.1.39). Catalysed by homoserine kinase type II: thrB (HYPMC_4170).
5) O-Phospho-L-homoserine <=> L-Threonine. O-Phospho-L-homoserine + H2O <=> L-Threonine + Orthophosphate (R01466, EC 4.2.3.1). Catalysed by threonine synthase: thrC (HYPMC_4178).

## Leucine biosynthesis, 2-oxoisovalerate => 2-oxoisocaproate (module M00432, complete in this genome)
1) 3-Methyl-2-oxobutanoic acid + Acetyl-CoA <=> alpha-Isopropylmalate. alpha-Isopropylmalate + CoA <=> Acetyl-CoA + 3-Methyl-2-oxobutanoic acid + H2O (R01213, EC 2.3.3.13). Catalysed by 2-isopropylmalate synthase: leuA (HYPMC_1471), HYPMC_2206.
2) alpha-Isopropylmalate <=> (2R,3S)-3-Isopropylmalate. alpha-Isopropylmalate <=> 2-Isopropylmaleate + H2O (R03968, EC 4.2.1.33). Catalysed by 3-isopropylmalate/(R)-2-methylmalate dehydratase large subunit: leuC (HYPMC_4683); 3-isopropylmalate/(R)-2-methylmalate dehydratase small subunit: leuD (HYPMC_4678). Then: (2R,3S)-3-Isopropylmalate <=> 2-Isopropylmaleate + H2O (R04001, EC 4.2.1.33). Catalysed by 3-isopropylmalate/(R)-2-methylmalate dehydratase large subunit: leuC; 3-isopropylmalate/(R)-2-methylmalate dehydratase small subunit: leuD.
3) (2R,3S)-3-Isopropylmalate => 4-Methyl-2-oxopentanoate. (2R,3S)-3-Isopropylmalate + NAD+ <=> (2S)-2-Isopropyl-3-oxosuccinate + NADH + H+ (R04426, EC 1.1.1.85). Catalysed by 3-isopropylmalate dehydrogenase: leuB (HYPMC_4633). Then: 4-Methyl-2-oxopentanoate + CO2 <=> (2S)-2-Isopropyl-3-oxosuccinate (R01652). Non-enzymatic.

## dTDP-L-Rha biosynthesis, Glc-1P => dTDP-L-Rha (module M00793, complete in this genome)
1) D-Glucose 1-phosphate <=> dTDP-glucose. dTTP + D-Glucose 1-phosphate <=> Diphosphate + dTDP-glucose (R02328, EC 2.7.7.24). Catalysed by glucose-1-phosphate thymidylyltransferase: rfbA (HYPMC_1812).
2) dTDP-glucose <=> dTDP-4-oxo-6-deoxy-D-glucose. dTDP-glucose <=> dTDP-4-oxo-6-deoxy-D-glucose + H2O (R06513, EC 4.2.1.46). Catalysed by dTDP-glucose 4,6-dehydratase: rffG (HYPMC_1814).
3) dTDP-4-oxo-6-deoxy-D-glucose <=> dTDP-4-dehydro-beta-L-rhamnose (R06514, EC 5.1.3.13). Catalysed by dTDP-4-dehydrorhamnose 3,5-epimerase: rfbC (HYPMC_1815), HYPMC_1816, rfbC (HYPMC_1825).
4) dTDP-4-dehydro-beta-L-rhamnose <=> dTDP-L-rhamnose. dTDP-L-rhamnose + NADP+ <=> dTDP-4-dehydro-beta-L-rhamnose + NADPH + H+ (R02777, EC 1.1.1.133). Catalysed by dTDP-4-dehydrorhamnose reductase: rfbD (HYPMC_1813).

## Cysteine biosynthesis, serine => cysteine (module M00021, complete in this genome)
1) L-Serine <=> O-Acetyl-L-serine. L-Serine + Acetyl-CoA <=> O-Acetyl-L-serine + CoA (R00586, EC 2.3.1.30). Catalysed by serine O-acetyltransferase: srpH (HYPMC_0148), cysE (HYPMC_2110), cysE (HYPMC_3634).
2) O-Acetyl-L-serine + Hydrogen sulfide <=> L-Cysteine. O-Acetyl-L-serine + Hydrogen sulfide <=> L-Cysteine + Acetate (R00897, EC 2.5.1.47). Catalysed by cysteine synthase: cysK (HYPMC_3689), cysK (HYPMC_4748).

## C10-C20 isoprenoid biosynthesis, bacteria (module M00364, complete in this genome)
1) Dimethylallyl diphosphate + Isopentenyl diphosphate <=> Geranyl diphosphate. Dimethylallyl diphosphate + Isopentenyl diphosphate <=> Diphosphate + Geranyl diphosphate (R01658, EC 2.5.1.1). Catalysed by farnesyl diphosphate synthase: ispA (HYPMC_4086).
2) Geranyl diphosphate + Isopentenyl diphosphate <=> trans,trans-Farnesyl diphosphate. Geranyl diphosphate + Isopentenyl diphosphate <=> Diphosphate + trans,trans-Farnesyl diphosphate (R02003, EC 2.5.1.10). Catalysed by farnesyl diphosphate synthase: ispA.
3) trans,trans-Farnesyl diphosphate + Isopentenyl diphosphate <=> Geranylgeranyl diphosphate. Reaction R02061. No gene is listed for this step.

## Riboflavin biosynthesis, plants and bacteria, GTP => riboflavin/FMN/FAD (module M00125, partly present)
1) GTP <=> 2,5-Diamino-6-(5-phospho-D-ribosylamino)pyrimidin-4(3H)-one. GTP + 4 H2O <=> Formate + 2,5-Diamino-6-(5-phospho-D-ribosylamino)pyrimidin-4(3H)-one + 2 Orthophosphate (R00425, EC 3.5.4.25). Catalysed by GTP cyclohydrolase II: HYPMC_2279, HYPMC_2603; 3,4-dihydroxy 2-butanone 4-phosphate synthase / GTP cyclohydrolase II: ribAB (HYPMC_2770).
2) 2,5-Diamino-6-(5-phospho-D-ribosylamino)pyrimidin-4(3H)-one <=> 5-Amino-6-(5'-phosphoribosylamino)uracil. 2,5-Diamino-6-(5-phospho-D-ribosylamino)pyrimidin-4(3H)-one + H2O <=> 5-Amino-6-(5'-phosphoribosylamino)uracil + Ammonia (R03459, EC 3.5.4.26). Catalysed by diaminohydroxyphosphoribosylaminopyrimidine deaminase / 5-amino-6-(5-phosphoribosylamino)uracil reductase: ribD (HYPMC_2772).
3) 5-Amino-6-(5'-phosphoribosylamino)uracil <=> 5-Amino-6-(5'-phospho-D-ribitylamino)uracil. 5-Amino-6-(5'-phospho-D-ribitylamino)uracil + NADP+ <=> 5-Amino-6-(5'-phosphoribosylamino)uracil + NADPH + H+ (R03458, EC 1.1.1.193). Catalysed by diaminohydroxyphosphoribosylaminopyrimidine deaminase / 5-amino-6-(5-phosphoribosylamino)uracil reductase: ribD.
4) 5-Amino-6-(5'-phospho-D-ribitylamino)uracil <=> 5-Amino-6-(1-D-ribitylamino)uracil. Reaction R07280. No gene is listed for this step.
5) New starting compound: D-Ribulose 5-phosphate <=> L-3,4-Dihydroxybutan-2-one 4-phosphate. D-Ribulose 5-phosphate <=> L-3,4-Dihydroxybutan-2-one 4-phosphate + Formate (R07281, EC 4.1.99.12). Catalysed by 3,4-dihydroxy 2-butanone 4-phosphate synthase / GTP cyclohydrolase II: ribAB.
6) 5-Amino-6-(1-D-ribitylamino)uracil + L-3,4-Dihydroxybutan-2-one 4-phosphate <=> 6,7-Dimethyl-8-(D-ribityl)lumazine. 5-Amino-6-(1-D-ribitylamino)uracil + L-3,4-Dihydroxybutan-2-one 4-phosphate <=> 6,7-Dimethyl-8-(D-ribityl)lumazine + 2 H2O + Orthophosphate (R04457, EC 2.5.1.78). Catalysed by 6,7-dimethyl-8-ribityllumazine synthase: ribH (HYPMC_2769).
7) 6,7-Dimethyl-8-(D-ribityl)lumazine <=> Riboflavin. 2 6,7-Dimethyl-8-(D-ribityl)lumazine <=> Riboflavin + 5-Amino-6-(1-D-ribitylamino)uracil (R00066, EC 2.5.1.9). Catalysed by riboflavin synthase: ribE (HYPMC_2771).
8) Riboflavin <=> FMN. ATP + Riboflavin <=> ADP + FMN (R00549, EC 2.7.1.26). Catalysed by riboflavin kinase / FMN adenylyltransferase: HYPMC_3848.
9) FMN <=> FAD. ATP + FMN <=> Diphosphate + FAD (R00161, EC 2.7.7.2). Catalysed by riboflavin kinase / FMN adenylyltransferase: HYPMC_3848.

## Lysine biosynthesis, DAP aminotransferase pathway, aspartate => lysine (module M00527, partly present)
1) L-Aspartate <=> 4-Phospho-L-aspartate. Reaction R00480 (ask), as in step 1 of module M00018.
2) 4-Phospho-L-aspartate <=> L-Aspartate 4-semialdehyde. Reaction R02291 (asdB), as in step 2 of module M00018.
3) L-Aspartate 4-semialdehyde <=> (2S,4S)-4-Hydroxy-2,3,4,5-tetrahydrodipicolinate. L-Aspartate 4-semialdehyde + Pyruvate <=> (2S,4S)-4-Hydroxy-2,3,4,5-tetrahydrodipicolinate + H2O (R10147, EC 4.3.3.7). Catalysed by 4-hydroxy-tetrahydrodipicolinate synthase: HYPMC_0160, HYPMC_0235, dapA (HYPMC_1166), HYPMC_3383.
4) (2S,4S)-4-Hydroxy-2,3,4,5-tetrahydrodipicolinate <=> 2,3,4,5-Tetrahydrodipicolinate. 2,3,4,5-Tetrahydrodipicolinate + NAD+ + H2O <=> (2S,4S)-4-Hydroxy-2,3,4,5-tetrahydrodipicolinate + NADH + H+ (R04198, EC 1.17.1.8). Catalysed by 4-hydroxy-tetrahydrodipicolinate reductase: dapB (HYPMC_4636). Alternatively: 2,3,4,5-Tetrahydrodipicolinate + NADP+ + H2O <=> (2S,4S)-4-Hydroxy-2,3,4,5-tetrahydrodipicolinate + NADPH + H+ (R04199, EC 1.17.1.8). Catalysed by 4-hydroxy-tetrahydrodipicolinate reductase: dapB.
5) 2,3,4,5-Tetrahydrodipicolinate <=> LL-2,6-Diaminoheptanedioate. Reaction R07613. No gene is listed for this step.
6) LL-2,6-Diaminoheptanedioate <=> meso-2,6-Diaminoheptanedioate (R02735, EC 5.1.1.7). Catalysed by diaminopimelate epimerase: dapF (HYPMC_4623).
7) meso-2,6-Diaminoheptanedioate <=> L-Lysine. meso-2,6-Diaminoheptanedioate <=> L-Lysine + CO2 (R00451, EC 4.1.1.20). Catalysed by diaminopimelate decarboxylase: lysA (HYPMC_0047).

## Heme biosynthesis, plants and bacteria, glutamate => heme (module M00121, partly present)
1) L-Glutamate <=> L-Glutamyl-tRNA(Glu). tRNA(Glu) + L-Glutamate + ATP <=> L-Glutamyl-tRNA(Glu) + Diphosphate + AMP (R05578, EC 6.1.1.17). Catalysed by glutamyl-tRNA synthetase: gltX (HYPMC_2215), gltX (HYPMC_2857).
2) L-Glutamyl-tRNA(Glu) <=> (S)-4-Amino-5-oxopentanoate. Reaction R04109. No gene is listed for this step.
3) (S)-4-Amino-5-oxopentanoate <=> 5-Aminolevulinate. Reaction R02272. No gene is listed for this step.
4) 5-Aminolevulinate <=> Porphobilinogen. 2 5-Aminolevulinate <=> Porphobilinogen + 2 H2O (R00036, EC 4.2.1.24). Catalysed by porphobilinogen synthase: hemB (HYPMC_2782).
5) Porphobilinogen <=> Hydroxymethylbilane. 4 Porphobilinogen + H2O <=> Hydroxymethylbilane + 4 Ammonia (R00084, EC 2.5.1.61). Catalysed by hydroxymethylbilane synthase: hemC (HYPMC_4816).
6) Hydroxymethylbilane <=> Uroporphyrinogen III. Hydroxymethylbilane <=> Uroporphyrinogen III + H2O (R03165, EC 4.2.1.75). Catalysed by uroporphyrinogen-III synthase: HYPMC_4817.
7) Uroporphyrinogen III <=> Coproporphyrinogen III. Uroporphyrinogen III <=> Coproporphyrinogen III + 4 CO2 (R03197, EC 4.1.1.37). Catalysed by uroporphyrinogen decarboxylase: hemE (HYPMC_4557).
8) Coproporphyrinogen III <=> Protoporphyrinogen IX. Coproporphyrinogen III + Oxygen <=> Protoporphyrinogen IX + 2 CO2 + 2 H2O (R03220, EC 1.3.3.3). Catalysed by coproporphyrinogen III oxidase: hemF (HYPMC_0909).
9) Protoporphyrinogen IX => Protoporphyrin. Protoporphyrinogen IX + 3 Acceptor <=> Protoporphyrin + 3 Reduced acceptor (R12605, EC 1.3.99.-). Catalysed by protoporphyrinogen IX oxidase: HYPMC_4556.
10) Protoporphyrin <=> Heme. Protoporphyrin + Fe2+ <=> Heme + 2 H+ (R00310, EC 4.98.1.1). Catalysed by protoporphyrin/coproporphyrin ferrochelatase: hemH (HYPMC_0736).

## Ubiquinone biosynthesis, prokaryotes, chorismate (+ polyprenyl-PP) => ubiquinol (module M00117, partly present)
1) Chorismate <=> 4-Hydroxybenzoate. Reaction R01302. No gene is listed for this step.
2) 4-Hydroxybenzoate + all-trans-Polyprenyl diphosphate <=> 4-Hydroxy-3-polyprenylbenzoate. all-trans-Polyprenyl diphosphate + 4-Hydroxybenzoate <=> 4-Hydroxy-3-polyprenylbenzoate + Diphosphate (R05000, EC 2.5.1.39). Catalysed by 4-hydroxybenzoate polyprenyltransferase: ubiA (HYPMC_3821).
3) 4-Hydroxy-3-polyprenylbenzoate <=> 2-Polyprenylphenol. 2-Polyprenylphenol + CO2 <=> 4-Hydroxy-3-polyprenylbenzoate (R04985, EC 4.1.1.98). Catalysed by flavin prenyltransferase: ubiX (HYPMC_0267), ubiX (HYPMC_3365).
4) 2-Polyprenylphenol <=> 2-Polyprenyl-6-hydroxyphenol. Reaction R08768. No gene is listed for this step.
5) 2-Polyprenyl-6-hydroxyphenol <=> 2-Polyprenyl-6-methoxyphenol. 2-Polyprenyl-6-hydroxyphenol + S-Adenosyl-L-methionine <=> 2-Polyprenyl-6-methoxyphenol + S-Adenosyl-L-homocysteine (R08769, EC 2.1.1.222). Catalysed by 2-polyprenyl-6-hydroxyphenyl methylase / 3-demethylubiquinone-9 3-methyltransferase: ubiG (HYPMC_4902).
6) 2-Polyprenyl-6-methoxyphenol <=> 2-Methoxy-6-all-trans-polyprenyl-1,4-benzoquinol. 2-Polyprenyl-6-methoxyphenol + Oxygen <=> 2-Methoxy-6-all-trans-polyprenyl-1,4-benzoquinol + H2O (R12658, EC 1.14.13.-). Catalysed by 2-octaprenyl-6-methoxyphenol hydroxylase: HYPMC_2090, HYPMC_4616.
7) 2-Methoxy-6-all-trans-polyprenyl-1,4-benzoquinol <=> 5-Methoxy-2-methyl-3-(all-trans-polyprenyl)benzene-1,4-diol. S-Adenosyl-L-methionine + 2-Methoxy-6-all-trans-polyprenyl-1,4-benzoquinol <=> S-Adenosyl-L-homocysteine + 5-Methoxy-2-methyl-3-(all-trans-polyprenyl)benzene-1,4-diol (R09737, EC 2.1.1.201). Catalysed by demethylmenaquinone methyltransferase / 2-methoxy-6-polyprenyl-1,4-benzoquinol methylase: ubiE (HYPMC_4946).
8) 5-Methoxy-2-methyl-3-(all-trans-polyprenyl)benzene-1,4-diol <=> 3-Demethylubiquinol. Reaction R12067. No gene is listed for this step.
9) 3-Demethylubiquinol <=> Ubiquinol. S-Adenosyl-L-methionine + 3-Demethylubiquinol <=> S-Adenosyl-L-homocysteine + Ubiquinol (R12657, EC 2.1.1.64). Catalysed by 2-polyprenyl-6-hydroxyphenyl methylase / 3-demethylubiquinone-9 3-methyltransferase: ubiG.

## Siroheme biosynthesis, glutamyl-tRNA => siroheme (module M00846, partly present)
1) L-Glutamyl-tRNA(Glu) <=> (S)-4-Amino-5-oxopentanoate. Reaction R04109. No gene is listed for this step.
2) (S)-4-Amino-5-oxopentanoate <=> 5-Aminolevulinate. Reaction R02272. No gene is listed for this step.
3) 5-Aminolevulinate <=> Porphobilinogen. Reaction R00036 (hemB), as in step 4 of module M00121.
4) Porphobilinogen <=> Hydroxymethylbilane. Reaction R00084 (hemC), as in step 5 of module M00121.
5) Hydroxymethylbilane <=> Uroporphyrinogen III. Reaction R03165 (HYPMC_4817), as in step 6 of module M00121.
6) Uroporphyrinogen III <=> Precorrin 2. 2 S-Adenosyl-L-methionine + Uroporphyrinogen III <=> 2 S-Adenosyl-L-homocysteine + Precorrin 2 (R03194, EC 2.1.1.107). Catalysed by uroporphyrin-III C-methyltransferase / precorrin-2 dehydrogenase / sirohydrochlorin ferrochelatase: HYPMC_0681, HYPMC_1161, HYPMC_3968; uroporphyrin-III C-methyltransferase: cobA (HYPMC_2287).
7) Precorrin 2 <=> Sirohydrochlorin. Precorrin 2 + NAD+ <=> Sirohydrochlorin + NADH + H+ (R03947, EC 1.3.1.76). Catalysed by uroporphyrin-III C-methyltransferase / precorrin-2 dehydrogenase / sirohydrochlorin ferrochelatase: HYPMC_0681, HYPMC_1161, HYPMC_3968.
8) Sirohydrochlorin <=> Siroheme. Siroheme + 2 H+ <=> Fe2+ + Sirohydrochlorin (R02864, EC 4.99.1.4). Catalysed by uroporphyrin-III C-methyltransferase / precorrin-2 dehydrogenase / sirohydrochlorin ferrochelatase: HYPMC_0681, HYPMC_1161, HYPMC_3968.

## Ornithine-ammonia cycle (module M00978, partly present)
1) Ammonia <=> L-Glutamine. ATP + L-Glutamate + Ammonia <=> ADP + Orthophosphate + L-Glutamine (R00253, EC 6.3.1.2). Catalysed by glutamine synthetase: glnA (HYPMC_1290), HYPMC_1569, HYPMC_2754, HYPMC_3056, glnII (HYPMC_3118), HYPMC_3917.
2) L-Glutamine <=> Carbamoyl phosphate. 2 ATP + L-Glutamine + HCO3- + H2O <=> 2 ADP + Orthophosphate + L-Glutamate + Carbamoyl phosphate (R00575, EC 6.3.5.5). Catalysed by carbamoyl-phosphate synthase large subunit: carB (HYPMC_2133); carbamoyl-phosphate synthase small subunit: carA (HYPMC_2138).
3) Carbamoyl phosphate <=> L-Citrulline. Carbamoyl phosphate + L-Ornithine <=> Orthophosphate + L-Citrulline (R01398, EC 2.1.3.3). Catalysed by ornithine carbamoyltransferase: argF (HYPMC_0026).
4) L-Citrulline <=> N-(L-Arginino)succinate. ATP + L-Citrulline + L-Aspartate <=> AMP + Diphosphate + N-(L-Arginino)succinate (R01954, EC 6.3.4.5). Catalysed by argininosuccinate synthase: argG (HYPMC_4651).
5) N-(L-Arginino)succinate <=> L-Arginine. N-(L-Arginino)succinate <=> Fumarate + L-Arginine (R01086, EC 4.3.2.1). Catalysed by argininosuccinate lyase: argH (HYPMC_0045).
6) L-Arginine <=> CO2 + Ammonia. Reaction R13308. No gene is listed for this step.

## Glyoxylate cycle (module M00012, partly present)
1) Acetyl-CoA + Oxaloacetate <=> Citrate. Citrate + CoA <=> Acetyl-CoA + H2O + Oxaloacetate (R00351, EC 2.3.3.1). Catalysed by citrate synthase: gltA (HYPMC_2859).
2) Citrate <=> cis-Aconitate. Citrate <=> cis-Aconitate + H2O (R01325, EC 4.2.1.3). Catalysed by aconitate hydratase: acnA (HYPMC_4584).
3) cis-Aconitate <=> Isocitrate. Isocitrate <=> cis-Aconitate + H2O (R01900, EC 4.2.1.3). Catalysed by aconitate hydratase: acnA.
4) Isocitrate <=> Glyoxylate. Reaction R00479. No gene is listed for this step.
5) Acetyl-CoA + Glyoxylate => (S)-Malate. Reaction R00472 or R00473 then R10612. No gene is listed for this step.
6) (S)-Malate <=> Oxaloacetate. (S)-Malate + NAD+ <=> Oxaloacetate + NADH + H+ (R00342, EC 1.1.1.37). Catalysed by malate dehydrogenase: mdh (HYPMC_4529).

## Pantothenate biosynthesis, valine/L-aspartate => pantothenate (module M00119, partly present)
1) L-Valine <=> 3-Methyl-2-oxobutanoic acid. Reaction R01214 (HYPMC_0944), as in step 5 of module M00019.
2) 3-Methyl-2-oxobutanoic acid <=> 2-Dehydropantoate. 5,10-Methylenetetrahydrofolate + 3-Methyl-2-oxobutanoic acid + H2O <=> Tetrahydrofolate + 2-Dehydropantoate (R01226, EC 2.1.2.11). Catalysed by 3-methyl-2-oxobutanoate hydroxymethyltransferase: panB (HYPMC_3182).
3) 2-Dehydropantoate <=> (R)-Pantoate. (R)-Pantoate + NADP+ <=> 2-Dehydropantoate + NADPH + H+ (R02472, EC 1.1.1.169). Catalysed by 2-dehydropantoate 2-reductase: HYPMC_4106, panE (HYPMC_4899).
4) New starting compound: L-Aspartate <=> beta-Alanine. Reaction R00489. No gene is listed for this step.
5) (R)-Pantoate + beta-Alanine <=> Pantothenate. ATP + (R)-Pantoate + beta-Alanine <=> AMP + Diphosphate + Pantothenate (R02473, EC 6.3.2.1). Catalysed by pantoate--beta-alanine ligase: panC (HYPMC_1106).

## Further reactions
* Geranylgeranyl diphosphate <=> Prephytoene diphosphate. 2 Geranylgeranyl diphosphate <=> Diphosphate + Prephytoene diphosphate (R02065, EC 2.5.1.32). Catalysed by 15-cis-phytoene synthase: HYPMC_2673.
* Prephytoene diphosphate <=> 15-cis-Phytoene. Prephytoene diphosphate <=> Diphosphate + 15-cis-Phytoene (R04218, EC 2.5.1.32). Catalysed by 15-cis-phytoene synthase: HYPMC_2673.
* Acetyl-CoA <=> Acetoacetyl-CoA. 2 Acetyl-CoA <=> CoA + Acetoacetyl-CoA (R00238, EC 2.3.1.9). Catalysed by acetyl-CoA C-acetyltransferase: HYPMC_2195, phaA (HYPMC_4080), phaA (HYPMC_4284).
* trans-Anhydromevalonate 5-phosphate <=> Isopentenyl phosphate. trans-Anhydromevalonate 5-phosphate <=> Isopentenyl phosphate + CO2 (R12895, EC 4.1.1.126). Catalysed by flavin prenyltransferase: ubiX.
* (5S,6S)-6-Amino-5-hydroxycyclohexa-1,3-diene-1-carboxylate <=> (1R,6S)-6-Amino-5-oxocyclohex-2-ene-1-carboxylate (R09707, EC 5.3.3.17). Catalysed by trans-2,3-dihydro-3-hydroxyanthranilate isomerase: HYPMC_1469.
* 2-Phosphoglycolate <=> Glycolate. 2-Phosphoglycolate + H2O <=> Glycolate + Orthophosphate (R01334, EC 3.1.3.18). Catalysed by phosphoglycolate phosphatase: HYPMC_1326, HYPMC_2222, HYPMC_2539, HYPMC_3933.
* Glycolate + Oxygen <=> Glyoxylate + Hydrogen peroxide (R00475, EC 1.1.3.15). Catalysed by glycolate dehydrogenase FAD-linked subunit: HYPMC_3817; glycolate dehydrogenase FAD-binding subunit: HYPMC_3816; glycolate dehydrogenase iron-sulfur subunit: glcF (HYPMC_3815).
* Hydrogen peroxide <=> Oxygen. 2 Hydrogen peroxide <=> Oxygen + 2 H2O (R00009, EC 1.11.1.6). Catalysed by catalase: katA (HYPMC_0923), HYPMC_1555, HYPMC_3862.
* Glyoxylate + L-Glutamate <=> 2-Oxoglutarate + Glycine. Glycine + 2-Oxoglutarate <=> Glyoxylate + L-Glutamate (R00372, EC 2.6.1.44). Catalysed by alanine-glyoxylate transaminase / serine-glyoxylate transaminase / serine-pyruvate transaminase: sga (HYPMC_3870), sga (HYPMC_4396).
* Glycine <=> L-Serine. 5,10-Methylenetetrahydrofolate + Glycine + H2O <=> Tetrahydrofolate + L-Serine (R00945, EC 2.1.2.1). Catalysed by glycine hydroxymethyltransferase: glyA (HYPMC_2776).
* L-Serine + Glyoxylate <=> Hydroxypyruvate + Glycine (R00588, EC 2.6.1.45). Catalysed by alanine-glyoxylate transaminase / serine-glyoxylate transaminase / serine-pyruvate transaminase: sga.
* Hydroxypyruvate <=> D-Glycerate. D-Glycerate + NAD+ <=> Hydroxypyruvate + NADH + H+ (R01388, EC 1.1.1.26). Catalysed by glyoxylate reductase: HYPMC_3376, HYPMC_4751.
* Glycine <=> Ammonia. Glycine + Tetrahydrofolate + NAD+ <=> 5,10-Methylenetetrahydrofolate + Ammonia + CO2 + NADH + H+ (R01221, EC 1.4.1.27). Catalysed by dihydrolipoyl dehydrogenase: lpdA (HYPMC_0538), lpd (HYPMC_4522); glycine cleavage system T protein (aminomethyltransferase): HYPMC_2734, HYPMC_2736; glycine cleavage system H protein: HYPMC_2236.
* Demethylmenaquinol <=> Menaquinol. Demethylmenaquinol + S-Adenosyl-L-methionine <=> Menaquinol + S-Adenosyl-L-homocysteine (R09736, EC 2.1.1.163). Catalysed by demethylmenaquinone methyltransferase / 2-methoxy-6-polyprenyl-1,4-benzoquinol methylase: ubiE.
* D-Fructose 6-phosphate <=> D-Mannose 6-phosphate. D-Mannose 6-phosphate <=> D-Fructose 6-phosphate (R00772, EC 5.3.1.8). Catalysed by mannose-1-phosphate guanylyltransferase / mannose-6-phosphate isomerase: xanB (HYPMC_1759), xanB (HYPMC_3882).
* D-Mannose 6-phosphate <=> D-Mannose 1-phosphate (R01818, EC 5.4.2.8). Catalysed by phosphomannomutase / phosphoglucomutase: HYPMC_2323.
* D-Mannose 1-phosphate <=> GDP-mannose. GTP + D-Mannose 1-phosphate <=> Diphosphate + GDP-mannose (R00885, EC 2.7.7.13). Catalysed by mannose-1-phosphate guanylyltransferase / mannose-6-phosphate isomerase: xanB.
* Glycine <=> 5-Aminolevulinate. Succinyl-CoA + Glycine <=> 5-Aminolevulinate + CoA + CO2 (R00830, EC 2.3.1.37). Catalysed by 5-aminolevulinate synthase: hemA (HYPMC_2777).
* Anthraniloyl-CoA <=> 2-Methylquinolin-4-ol. Anthraniloyl-CoA + 2 Malonyl-CoA <=> 2-Methylquinolin-4-ol + 3 CO2 + 3 CoA (R12049, EC 2.3.1.-). Catalysed by acyl carrier protein: acpP (HYPMC_2051).
* Indoleglycerol phosphate <=> Indole. Indoleglycerol phosphate <=> Indole + D-Glyceraldehyde 3-phosphate (R02340, EC 4.2.1.20). Catalysed by tryptophan synthase alpha chain: trpA; tryptophan synthase beta chain: trpB.
* L-Methionine <=> S-Adenosyl-L-methionine. Orthophosphate + Diphosphate + S-Adenosyl-L-methionine <=> ATP + L-Methionine + H2O (R00177, EC 2.5.1.6). Catalysed by S-adenosylmethionine synthetase: metK (HYPMC_4769).
* Prephenate <=> Phenylpyruvate. Prephenate <=> Phenylpyruvate + H2O + CO2 (R01373, EC 4.2.1.51). Catalysed by prephenate dehydratase: HYPMC_0632.
* Phenylpyruvate <=> L-Phenylalanine. L-Phenylalanine + 2-Oxoglutarate <=> Phenylpyruvate + L-Glutamate (R00694, EC 2.6.1.1, 2.6.1.9). Catalysed by aspartate aminotransferase: aatA (HYPMC_0970); histidinol-phosphate aminotransferase: HYPMC_1286, hisC.
* L-Arogenate <=> L-Tyrosine. L-Arogenate + NAD+ <=> L-Tyrosine + CO2 + NADH + H+ (R00732, EC 1.3.1.43). Catalysed by cyclohexadieny/prephenate dehydrogenase: HYPMC_4071.
* L-Arogenate <=> L-Phenylalanine. L-Arogenate <=> L-Phenylalanine + H2O + CO2 (R00691, EC 4.2.1.51). Catalysed by prephenate dehydratase: HYPMC_0632.
* L-Glutamate + L-Cysteine => gamma-L-Glutamyl-L-cysteine. ATP + L-Glutamate + L-Cysteine <=> ADP + Orthophosphate + gamma-L-Glutamyl-L-cysteine (R00894, EC 6.3.2.2). Catalysed by glutamate---cysteine ligase: gshA (HYPMC_3819).
* L-Histidine => Hercynine. L-Histidine + 3 S-Adenosyl-L-methionine + H+ <=> Hercynine + 3 S-Adenosyl-L-homocysteine (R01169, EC 2.1.1.44). Catalysed by L-histidine Nalpha-methyltransferase: HYPMC_1674.
* trans,trans-Farnesyl diphosphate <=> di-trans,poly-cis-Undecaprenyl diphosphate. trans,trans-Farnesyl diphosphate + 8 Isopentenyl diphosphate <=> di-trans,poly-cis-Undecaprenyl diphosphate + 8 Diphosphate (R06447, EC 2.5.1.31). Catalysed by undecaprenyl diphosphate synthase: uppS (HYPMC_2868).
